Isoleucine Biosynthesis (SMP0644692)

Organism: Haemophilus haemolyticus M19501
Category: Metabolite Pathway / Metabolic
Propagated by homology from SMP0000838

Description
Isoleucine biosynthesis begins with L-threonine from the threonine biosynthesis pathway. L-threonine interacts with threonine dehydratase biosynthetic releasing water, a hydrogen ion and (2Z)-2-aminobut-2-enoate. The latter is isomerized into a 2-iminobutanoate which interacts with water and a hydrogen ion spontaneously, resulting in the release of ammonium and 2-ketobutyric acid. 2-ketobutyric acid reacts with pyruvic acid and hydrogen ions through an acetohydroxybutanoate synthase / acetolactate synthase 2 resulting in carbon dioxide and (S)-2-Aceto-2-hydroxybutanoic acid. (S)-2-Aceto-2-hydroxybutanoic acid is reduced by an NADPH driven acetohydroxy acid isomeroreductase releasing NADP and acetohydroxy acid isomeroreductase. The latter compound is dehydrated by a dihydroxy acid dehydratase resulting in 3-methyl-2-oxovaleric acid. This compound reacts in a reversible reaction with L-glutamic acid through a Branched-chain-amino-acid aminotransferase resulting in oxoglutaric acid and L-isoleucine. L-isoleucine can also be transported into the cytoplasm through two different methods: a branched chain amino acid ABC transporter or a branched chain amino acid transporter BrnQy.